One subsystem of S70_minglc_871_04-11-2021 (andreas-wagner-uzh/community-assembly-2022), a genome-scale metabolic model of an organism or community that the file does not name: 13 reactions.
The model file names no subsystems; reactions are grouped by the subsystem or pathway that their identifiers have in BiGG, VMH, KEGG or MetaCyc, so a group may be only a fragment of its pathway.

1. Xanthosine-5'-phosphate:ammonia ligase (AMP-forming)
   ATP + NH3 + xmp -> PPi + AMP + GMP  (cytosol)

2. P1,P4-Bis(5'-nucleosyl)-tetraphosphate nucleotidohydrolase
   GTP + GMP -> H2O + gp4g  (cytosol)

3. Ureidoglycolate amidohydrolase (decarboxylating)
   H2O + urdglyc <-> CO2 + 2 NH3 + glx  (cytosol)

4. 5'-Inosinate phosphoribohydrolase
   H2O + imp <-> ribose-5-phosphate + HYXN  (cytosol)

5. Hypoxanthine:oxygen oxidoreductase
   H2O + O2 + HYXN -> H2O2 + xan  (cytosol)

6. Xanthine:oxygen oxidoreductase
   H2O + O2 + xan -> H2O2 + urate  (cytosol)

7. dATP:pyruvate O2-phosphotransferase
   Phosphoenolpyruvate + dGDP -> Pyruvate + dGTP  (cytosol)

8. 1-(5-Phospho-D-ribosyl)-5-amino-4-imidazolecarboxylate carboxy-lyase
   5aizc <-> CO2 + air  (cytosol)

9. Urea amidohydrolase
   H2O + urea -> CO2 + 2 NH3  (cytosol)

10. GDP phosphohydrolase
   H2O + gdp -> Phosphate + GMP  (cytosol)

11. guanosine:orthophosphate ribosyltransferase
   Phosphate + gsn <-> gua + Ribose 1-phosphate  (cytosol)

12. 5-Formiminotetrahydrofolate:glycine N-formiminotransferase
   Tetrahydrofolate + Formiminoglycine -> Glycine + 5-Formiminotetrahydrofolate  (cytosol)

13. Adenine aminohydrolase
   H2O + Adenine -> NH3 + HYXN  (cytosol)

Subsystem: Purine metabolism